Transport reactions in Saccharomyces cerevisiae (part 6 of 11)
Subsystem of Lu2019 - Genome scale metabolic model for Saccharomyces cerevisiae - yeastGEM8.5.0 (BioModels BIOMD0000001063), a genome-scale metabolic model of Saccharomyces cerevisiae. It holds 1441 reactions and 267 genes.
The model assigns no subsystems; reactions are grouped by the KEGG pathway of their KEGG reaction, so a group may be only a fragment of its pathway.

744. inositolphosphotransferase (PI (1-16:0, 2-18:1) MIPC-C (C26)) (r_3408), EC 2.-.-.-
   mannosylinositol phosphorylceramide C (C26) [Golgi] + 1-phosphatidyl-1D-myo-inositol (1-16:0, 2-18:1) [Golgi membrane] → inositol phosphomannosylinositol phosphoceramide C (C26) [Golgi] + diglyceride (1-16:0, 2-18:1) [Golgi membrane]
   Genes: IPT1
   Evidence: PMID 18296751, 9368028

745. inositolphosphotransferase (PI (1-16:0, 2-18:1) MIPC-D (C24)) (r_3416), EC 2.-.-.-
   mannosylinositol phosphorylceramide D (C24) [Golgi] + 1-phosphatidyl-1D-myo-inositol (1-16:0, 2-18:1) [Golgi membrane] → inositol phosphomannosylinositol phosphoceramide D (C24) [Golgi] + diglyceride (1-16:0, 2-18:1) [Golgi membrane]
   Genes: IPT1
   Evidence: PMID 18296751, 9368028

746. inositolphosphotransferase (PI (1-16:0, 2-18:1) MIPC-D (C26)) (r_3424), EC 2.-.-.-
   mannosylinositol phosphorylceramide D (C26) [Golgi] + 1-phosphatidyl-1D-myo-inositol (1-16:0, 2-18:1) [Golgi membrane] → inositol phosphomannosylinositol phosphoceramide D (C26) [Golgi] + diglyceride (1-16:0, 2-18:1) [Golgi membrane]
   Genes: IPT1
   Evidence: PMID 18296751, 9368028

747. IPC synthase (PI (1-16:0, 2-18:1) ceramide-1 (C24)) (r_3432), EC 2.-.-.-
   ceramide-1 (C24) [Golgi] + 1-phosphatidyl-1D-myo-inositol (1-16:0, 2-18:1) [Golgi membrane] → inositol-P-ceramide A (C24) [Golgi] + diglyceride (1-16:0, 2-18:1) [Golgi membrane]
   Genes: KEI1 and AUR1
   Evidence: PMID 18296751, 9092515

748. IPC synthase (PI (1-16:0, 2-18:1) ceramide-1 (C26)) (r_3440), EC 2.-.-.-
   ceramide-1 (C26) [Golgi] + 1-phosphatidyl-1D-myo-inositol (1-16:0, 2-18:1) [Golgi membrane] → inositol-P-ceramide A (C26) [Golgi] + diglyceride (1-16:0, 2-18:1) [Golgi membrane]
   Genes: KEI1 and AUR1
   Evidence: PMID 18296751, 9092515

749. IPC synthase (PI (1-16:0, 2-18:1) ceramide-2 (C24)) (r_3464), EC 2.-.-.-
   ceramide-2 (C24) [Golgi] + 1-phosphatidyl-1D-myo-inositol (1-16:0, 2-18:1) [Golgi membrane] → inositol-P-ceramide B (C24) [Golgi] + diglyceride (1-16:0, 2-18:1) [Golgi membrane]
   Genes: KEI1 and AUR1
   Evidence: PMID 18296751, 9092515

750. IPC synthase (PI (1-16:0, 2-18:1) ceramide-2 (C26)) (r_3472), EC 2.-.-.-
   ceramide-2 (C26) [Golgi] + 1-phosphatidyl-1D-myo-inositol (1-16:0, 2-18:1) [Golgi membrane] → inositol-P-ceramide B (C26) [Golgi] + diglyceride (1-16:0, 2-18:1) [Golgi membrane]
   Genes: KEI1 and AUR1
   Evidence: PMID 18296751, 9092515

751. IPC synthase (PI (1-16:0, 2-18:1) ceramide-4 (C24)) (r_3496), EC 2.-.-.-
   ceramide-4 (C24) [Golgi] + 1-phosphatidyl-1D-myo-inositol (1-16:0, 2-18:1) [Golgi membrane] → inositol-P-ceramide D (C24) [Golgi] + diglyceride (1-16:0, 2-18:1) [Golgi membrane]
   Genes: KEI1 and AUR1
   Evidence: PMID 18296751, 9092515

752. IPC synthase (PI (1-16:0, 2-18:1) ceramide-4 (C26)) (r_3504), EC 2.-.-.-
   ceramide-4 (C26) [Golgi] + 1-phosphatidyl-1D-myo-inositol (1-16:0, 2-18:1) [Golgi membrane] → inositol-P-ceramide D (C26) [Golgi] + diglyceride (1-16:0, 2-18:1) [Golgi membrane]
   Genes: KEI1 and AUR1
   Evidence: PMID 18296751, 9092515

753. 1-phosphatidyl-1D-myo-inositol (1-16:0, 2-18:1) transport, ER membrane-vacuolar membrane (r_3841)
   1-phosphatidyl-1D-myo-inositol (1-16:0, 2-18:1) [endoplasmic reticulum membrane] ⇌ 1-phosphatidyl-1D-myo-inositol (1-16:0, 2-18:1) [vacuolar membrane]

754. 1-phosphatidyl-1D-myo-inositol (1-16:0, 2-18:1) transport, ER membrane-cell envelope (r_3873)
   1-phosphatidyl-1D-myo-inositol (1-16:0, 2-18:1) [endoplasmic reticulum membrane] ⇌ 1-phosphatidyl-1D-myo-inositol (1-16:0, 2-18:1) [cell envelope]

755. 1-phosphatidyl-1D-myo-inositol (1-16:0, 2-18:1) transport, ER membrane-nucleus (r_3933)
   1-phosphatidyl-1D-myo-inositol (1-16:0, 2-18:1) [endoplasmic reticulum membrane] ⇌ 1-phosphatidyl-1D-myo-inositol (1-16:0, 2-18:1) [nucleus]

756. 1-phosphatidyl-1D-myo-inositol (1-16:1, 2-18:1) transport, cytoplasm-ER membrane (r_3567)
   1-phosphatidyl-1D-myo-inositol (1-16:1, 2-18:1) [cytoplasm] ⇌ 1-phosphatidyl-1D-myo-inositol (1-16:1, 2-18:1) [endoplasmic reticulum membrane]

757. 1-phosphatidyl-1D-myo-inositol (1-16:1, 2-18:1) transport, ER membrane-Golgi membrane (r_3810)
   1-phosphatidyl-1D-myo-inositol (1-16:1, 2-18:1) [endoplasmic reticulum membrane] ⇌ 1-phosphatidyl-1D-myo-inositol (1-16:1, 2-18:1) [Golgi membrane]

758. inositolphosphotransferase (PI (1-16:1, 2-18:1) MIPC-A (C24)) (r_3353), EC 2.-.-.-
   mannosylinositol phosphorylceramide A (C24) [Golgi] + 1-phosphatidyl-1D-myo-inositol (1-16:1, 2-18:1) [Golgi membrane] → inositol phosphomannosylinositol phosphoceramide A (C24) [Golgi] + diglyceride (1-16:1, 2-18:1) [Golgi membrane]
   Genes: IPT1
   Evidence: PMID 18296751, 9368028

759. inositolphosphotransferase (PI (1-16:1, 2-18:1) MIPC-A (C26)) (r_3361), EC 2.-.-.-
   mannosylinositol phosphorylceramide A (C26) [Golgi] + 1-phosphatidyl-1D-myo-inositol (1-16:1, 2-18:1) [Golgi membrane] → inositol phosphomannosylinositol phosphoceramide A (C26) [Golgi] + diglyceride (1-16:1, 2-18:1) [Golgi membrane]
   Genes: IPT1
   Evidence: PMID 18296751, 9368028

760. inositolphosphotransferase (PI (1-16:1, 2-18:1) MIPC-B' (C24)) (r_3369), EC 2.-.-.-
   mannosylinositol phosphorylceramide B' (C24) [Golgi] + 1-phosphatidyl-1D-myo-inositol (1-16:1, 2-18:1) [Golgi membrane] → inositol phosphomannosylinositol phosphoceramide B' (C24) [Golgi] + diglyceride (1-16:1, 2-18:1) [Golgi membrane]
   Genes: IPT1
   Evidence: PMID 18296751, 9368028

761. inositolphosphotransferase (PI (1-16:1, 2-18:1) MIPC-B' (C26)) (r_3377), EC 2.-.-.-
   mannosylinositol phosphorylceramide B' (C26) [Golgi] + 1-phosphatidyl-1D-myo-inositol (1-16:1, 2-18:1) [Golgi membrane] → inositol phosphomannosylinositol phosphoceramide B' (C26) [Golgi] + diglyceride (1-16:1, 2-18:1) [Golgi membrane]
   Genes: IPT1
   Evidence: PMID 18296751, 9368028

762. inositolphosphotransferase (PI (1-16:1, 2-18:1) MIPC-B (C24)) (r_3385), EC 2.-.-.-
   mannosylinositol phosphorylceramide B (C24) [Golgi] + 1-phosphatidyl-1D-myo-inositol (1-16:1, 2-18:1) [Golgi membrane] → inositol phosphomannosylinositol phosphoceramide B (C24) [Golgi] + diglyceride (1-16:1, 2-18:1) [Golgi membrane]
   Genes: IPT1
   Evidence: PMID 18296751, 9368028

763. inositolphosphotransferase (PI (1-16:1, 2-18:1) MIPC-B (C26)) (r_3393), EC 2.-.-.-
   mannosylinositol phosphorylceramide B (C26) [Golgi] + 1-phosphatidyl-1D-myo-inositol (1-16:1, 2-18:1) [Golgi membrane] → inositol phosphomannosylinositol phosphoceramide B (C26) [Golgi] + diglyceride (1-16:1, 2-18:1) [Golgi membrane]
   Genes: IPT1
   Evidence: PMID 18296751, 9368028

764. inositolphosphotransferase (PI (1-16:1, 2-18:1) MIPC-C (C24)) (r_3401), EC 2.-.-.-
   mannosylinositol phosphorylceramide C (C24) [Golgi] + 1-phosphatidyl-1D-myo-inositol (1-16:1, 2-18:1) [Golgi membrane] → inositol phosphomannosylinositol phosphoceramide C (C24) [Golgi] + diglyceride (1-16:1, 2-18:1) [Golgi membrane]
   Genes: IPT1
   Evidence: PMID 18296751, 9368028

765. inositolphosphotransferase (PI (1-16:1, 2-18:1) MIPC-C (C26)) (r_3409), EC 2.-.-.-
   mannosylinositol phosphorylceramide C (C26) [Golgi] + 1-phosphatidyl-1D-myo-inositol (1-16:1, 2-18:1) [Golgi membrane] → inositol phosphomannosylinositol phosphoceramide C (C26) [Golgi] + diglyceride (1-16:1, 2-18:1) [Golgi membrane]
   Genes: IPT1
   Evidence: PMID 18296751, 9368028

766. inositolphosphotransferase (PI (1-16:1, 2-18:1) MIPC-D (C24)) (r_3417), EC 2.-.-.-
   mannosylinositol phosphorylceramide D (C24) [Golgi] + 1-phosphatidyl-1D-myo-inositol (1-16:1, 2-18:1) [Golgi membrane] → inositol phosphomannosylinositol phosphoceramide D (C24) [Golgi] + diglyceride (1-16:1, 2-18:1) [Golgi membrane]
   Genes: IPT1
   Evidence: PMID 18296751, 9368028

767. inositolphosphotransferase (PI (1-16:1, 2-18:1) MIPC-D (C26)) (r_3425), EC 2.-.-.-
   mannosylinositol phosphorylceramide D (C26) [Golgi] + 1-phosphatidyl-1D-myo-inositol (1-16:1, 2-18:1) [Golgi membrane] → inositol phosphomannosylinositol phosphoceramide D (C26) [Golgi] + diglyceride (1-16:1, 2-18:1) [Golgi membrane]
   Genes: IPT1
   Evidence: PMID 18296751, 9368028

768. IPC synthase (PI (1-16:1, 2-18:1) ceramide-1 (C24)) (r_3433), EC 2.-.-.-
   ceramide-1 (C24) [Golgi] + 1-phosphatidyl-1D-myo-inositol (1-16:1, 2-18:1) [Golgi membrane] → inositol-P-ceramide A (C24) [Golgi] + diglyceride (1-16:1, 2-18:1) [Golgi membrane]
   Genes: KEI1 and AUR1
   Evidence: PMID 18296751, 9092515

769. IPC synthase (PI (1-16:1, 2-18:1) ceramide-1 (C26)) (r_3441), EC 2.-.-.-
   ceramide-1 (C26) [Golgi] + 1-phosphatidyl-1D-myo-inositol (1-16:1, 2-18:1) [Golgi membrane] → inositol-P-ceramide A (C26) [Golgi] + diglyceride (1-16:1, 2-18:1) [Golgi membrane]
   Genes: KEI1 and AUR1
   Evidence: PMID 18296751, 9092515

770. IPC synthase (PI (1-16:1, 2-18:1) ceramide-2 (C24)) (r_3465), EC 2.-.-.-
   ceramide-2 (C24) [Golgi] + 1-phosphatidyl-1D-myo-inositol (1-16:1, 2-18:1) [Golgi membrane] → inositol-P-ceramide B (C24) [Golgi] + diglyceride (1-16:1, 2-18:1) [Golgi membrane]
   Genes: KEI1 and AUR1
   Evidence: PMID 18296751, 9092515

771. IPC synthase (PI (1-16:1, 2-18:1) ceramide-2 (C26)) (r_3473), EC 2.-.-.-
   ceramide-2 (C26) [Golgi] + 1-phosphatidyl-1D-myo-inositol (1-16:1, 2-18:1) [Golgi membrane] → inositol-P-ceramide B (C26) [Golgi] + diglyceride (1-16:1, 2-18:1) [Golgi membrane]
   Genes: KEI1 and AUR1
   Evidence: PMID 18296751, 9092515

772. IPC synthase (PI (1-16:1, 2-18:1) ceramide-4 (C24)) (r_3497), EC 2.-.-.-
   ceramide-4 (C24) [Golgi] + 1-phosphatidyl-1D-myo-inositol (1-16:1, 2-18:1) [Golgi membrane] → inositol-P-ceramide D (C24) [Golgi] + diglyceride (1-16:1, 2-18:1) [Golgi membrane]
   Genes: KEI1 and AUR1
   Evidence: PMID 18296751, 9092515

773. IPC synthase (PI (1-16:1, 2-18:1) ceramide-4 (C26)) (r_3505), EC 2.-.-.-
   ceramide-4 (C26) [Golgi] + 1-phosphatidyl-1D-myo-inositol (1-16:1, 2-18:1) [Golgi membrane] → inositol-P-ceramide D (C26) [Golgi] + diglyceride (1-16:1, 2-18:1) [Golgi membrane]
   Genes: KEI1 and AUR1
   Evidence: PMID 18296751, 9092515

774. 1-phosphatidyl-1D-myo-inositol (1-16:1, 2-18:1) transport, ER membrane-vacuolar membrane (r_3842)
   1-phosphatidyl-1D-myo-inositol (1-16:1, 2-18:1) [endoplasmic reticulum membrane] ⇌ 1-phosphatidyl-1D-myo-inositol (1-16:1, 2-18:1) [vacuolar membrane]

775. 1-phosphatidyl-1D-myo-inositol (1-16:1, 2-18:1) transport, ER membrane-cell envelope (r_3874)
   1-phosphatidyl-1D-myo-inositol (1-16:1, 2-18:1) [endoplasmic reticulum membrane] ⇌ 1-phosphatidyl-1D-myo-inositol (1-16:1, 2-18:1) [cell envelope]

776. 1-phosphatidyl-1D-myo-inositol (1-16:1, 2-18:1) transport, ER membrane-nucleus (r_3934)
   1-phosphatidyl-1D-myo-inositol (1-16:1, 2-18:1) [endoplasmic reticulum membrane] ⇌ 1-phosphatidyl-1D-myo-inositol (1-16:1, 2-18:1) [nucleus]

777. 1-phosphatidyl-1D-myo-inositol (1-18:0, 2-18:1) transport, cytoplasm-ER membrane (r_3568)
   1-phosphatidyl-1D-myo-inositol (1-18:0, 2-18:1) [cytoplasm] ⇌ 1-phosphatidyl-1D-myo-inositol (1-18:0, 2-18:1) [endoplasmic reticulum membrane]

778. 1-phosphatidyl-1D-myo-inositol (1-18:0, 2-18:1) transport, ER membrane-Golgi membrane (r_3811)
   1-phosphatidyl-1D-myo-inositol (1-18:0, 2-18:1) [endoplasmic reticulum membrane] ⇌ 1-phosphatidyl-1D-myo-inositol (1-18:0, 2-18:1) [Golgi membrane]

779. inositolphosphotransferase (PI (1-18:0, 2-18:1) MIPC-A (C24)) (r_3354), EC 2.-.-.-
   mannosylinositol phosphorylceramide A (C24) [Golgi] + 1-phosphatidyl-1D-myo-inositol (1-18:0, 2-18:1) [Golgi membrane] → inositol phosphomannosylinositol phosphoceramide A (C24) [Golgi] + diglyceride (1-18:0, 2-18:1) [Golgi membrane]
   Genes: IPT1
   Evidence: PMID 18296751, 9368028

780. inositolphosphotransferase (PI (1-18:0, 2-18:1) MIPC-A (C26)) (r_3362), EC 2.-.-.-
   mannosylinositol phosphorylceramide A (C26) [Golgi] + 1-phosphatidyl-1D-myo-inositol (1-18:0, 2-18:1) [Golgi membrane] → inositol phosphomannosylinositol phosphoceramide A (C26) [Golgi] + diglyceride (1-18:0, 2-18:1) [Golgi membrane]
   Genes: IPT1
   Evidence: PMID 18296751, 9368028

781. inositolphosphotransferase (PI (1-18:0, 2-18:1) MIPC-B' (C24)) (r_3370), EC 2.-.-.-
   mannosylinositol phosphorylceramide B' (C24) [Golgi] + 1-phosphatidyl-1D-myo-inositol (1-18:0, 2-18:1) [Golgi membrane] → inositol phosphomannosylinositol phosphoceramide B' (C24) [Golgi] + diglyceride (1-18:0, 2-18:1) [Golgi membrane]
   Genes: IPT1
   Evidence: PMID 18296751, 9368028

782. inositolphosphotransferase (PI (1-18:0, 2-18:1) MIPC-B' (C26)) (r_3378), EC 2.-.-.-
   mannosylinositol phosphorylceramide B' (C26) [Golgi] + 1-phosphatidyl-1D-myo-inositol (1-18:0, 2-18:1) [Golgi membrane] → inositol phosphomannosylinositol phosphoceramide B' (C26) [Golgi] + diglyceride (1-18:0, 2-18:1) [Golgi membrane]
   Genes: IPT1
   Evidence: PMID 18296751, 9368028

783. inositolphosphotransferase (PI (1-18:0, 2-18:1) MIPC-B (C24)) (r_3386), EC 2.-.-.-
   mannosylinositol phosphorylceramide B (C24) [Golgi] + 1-phosphatidyl-1D-myo-inositol (1-18:0, 2-18:1) [Golgi membrane] → inositol phosphomannosylinositol phosphoceramide B (C24) [Golgi] + diglyceride (1-18:0, 2-18:1) [Golgi membrane]
   Genes: IPT1
   Evidence: PMID 18296751, 9368028

784. inositolphosphotransferase (PI (1-18:0, 2-18:1) MIPC-B (C26)) (r_3394), EC 2.-.-.-
   mannosylinositol phosphorylceramide B (C26) [Golgi] + 1-phosphatidyl-1D-myo-inositol (1-18:0, 2-18:1) [Golgi membrane] → inositol phosphomannosylinositol phosphoceramide B (C26) [Golgi] + diglyceride (1-18:0, 2-18:1) [Golgi membrane]
   Genes: IPT1
   Evidence: PMID 18296751, 9368028

785. inositolphosphotransferase (PI (1-18:0, 2-18:1) MIPC-C (C24)) (r_3402), EC 2.-.-.-
   mannosylinositol phosphorylceramide C (C24) [Golgi] + 1-phosphatidyl-1D-myo-inositol (1-18:0, 2-18:1) [Golgi membrane] → inositol phosphomannosylinositol phosphoceramide C (C24) [Golgi] + diglyceride (1-18:0, 2-18:1) [Golgi membrane]
   Genes: IPT1
   Evidence: PMID 18296751, 9368028

786. inositolphosphotransferase (PI (1-18:0, 2-18:1) MIPC-C (C26)) (r_3410), EC 2.-.-.-
   mannosylinositol phosphorylceramide C (C26) [Golgi] + 1-phosphatidyl-1D-myo-inositol (1-18:0, 2-18:1) [Golgi membrane] → inositol phosphomannosylinositol phosphoceramide C (C26) [Golgi] + diglyceride (1-18:0, 2-18:1) [Golgi membrane]
   Genes: IPT1
   Evidence: PMID 18296751, 9368028

787. inositolphosphotransferase (PI (1-18:0, 2-18:1) MIPC-D (C24)) (r_3418), EC 2.-.-.-
   mannosylinositol phosphorylceramide D (C24) [Golgi] + 1-phosphatidyl-1D-myo-inositol (1-18:0, 2-18:1) [Golgi membrane] → inositol phosphomannosylinositol phosphoceramide D (C24) [Golgi] + diglyceride (1-18:0, 2-18:1) [Golgi membrane]
   Genes: IPT1
   Evidence: PMID 18296751, 9368028

788. inositolphosphotransferase (PI (1-18:0, 2-18:1) MIPC-D (C26)) (r_3426), EC 2.-.-.-
   mannosylinositol phosphorylceramide D (C26) [Golgi] + 1-phosphatidyl-1D-myo-inositol (1-18:0, 2-18:1) [Golgi membrane] → inositol phosphomannosylinositol phosphoceramide D (C26) [Golgi] + diglyceride (1-18:0, 2-18:1) [Golgi membrane]
   Genes: IPT1
   Evidence: PMID 18296751, 9368028

789. IPC synthase (PI (1-18:0, 2-18:1) ceramide-1 (C24)) (r_3434), EC 2.-.-.-
   ceramide-1 (C24) [Golgi] + 1-phosphatidyl-1D-myo-inositol (1-18:0, 2-18:1) [Golgi membrane] → inositol-P-ceramide A (C24) [Golgi] + diglyceride (1-18:0, 2-18:1) [Golgi membrane]
   Genes: KEI1 and AUR1
   Evidence: PMID 18296751, 9092515

790. IPC synthase (PI (1-18:0, 2-18:1) ceramide-1 (C26)) (r_3442), EC 2.-.-.-
   ceramide-1 (C26) [Golgi] + 1-phosphatidyl-1D-myo-inositol (1-18:0, 2-18:1) [Golgi membrane] → inositol-P-ceramide A (C26) [Golgi] + diglyceride (1-18:0, 2-18:1) [Golgi membrane]
   Genes: KEI1 and AUR1
   Evidence: PMID 18296751, 9092515

791. IPC synthase (PI (1-18:0, 2-18:1) ceramide-2 (C24)) (r_3466), EC 2.-.-.-
   ceramide-2 (C24) [Golgi] + 1-phosphatidyl-1D-myo-inositol (1-18:0, 2-18:1) [Golgi membrane] → inositol-P-ceramide B (C24) [Golgi] + diglyceride (1-18:0, 2-18:1) [Golgi membrane]
   Genes: KEI1 and AUR1
   Evidence: PMID 18296751, 9092515

792. IPC synthase (PI (1-18:0, 2-18:1) ceramide-2 (C26)) (r_3474), EC 2.-.-.-
   ceramide-2 (C26) [Golgi] + 1-phosphatidyl-1D-myo-inositol (1-18:0, 2-18:1) [Golgi membrane] → inositol-P-ceramide B (C26) [Golgi] + diglyceride (1-18:0, 2-18:1) [Golgi membrane]
   Genes: KEI1 and AUR1
   Evidence: PMID 18296751, 9092515

793. IPC synthase (PI (1-18:0, 2-18:1) ceramide-4 (C24)) (r_3498), EC 2.-.-.-
   ceramide-4 (C24) [Golgi] + 1-phosphatidyl-1D-myo-inositol (1-18:0, 2-18:1) [Golgi membrane] → inositol-P-ceramide D (C24) [Golgi] + diglyceride (1-18:0, 2-18:1) [Golgi membrane]
   Genes: KEI1 and AUR1
   Evidence: PMID 18296751, 9092515

794. IPC synthase (PI (1-18:0, 2-18:1) ceramide-4 (C26)) (r_3506), EC 2.-.-.-
   ceramide-4 (C26) [Golgi] + 1-phosphatidyl-1D-myo-inositol (1-18:0, 2-18:1) [Golgi membrane] → inositol-P-ceramide D (C26) [Golgi] + diglyceride (1-18:0, 2-18:1) [Golgi membrane]
   Genes: KEI1 and AUR1
   Evidence: PMID 18296751, 9092515

795. 1-phosphatidyl-1D-myo-inositol (1-18:0, 2-18:1) transport, ER membrane-vacuolar membrane (r_3843)
   1-phosphatidyl-1D-myo-inositol (1-18:0, 2-18:1) [endoplasmic reticulum membrane] ⇌ 1-phosphatidyl-1D-myo-inositol (1-18:0, 2-18:1) [vacuolar membrane]

796. 1-phosphatidyl-1D-myo-inositol (1-18:0, 2-18:1) transport, ER membrane-cell envelope (r_3875)
   1-phosphatidyl-1D-myo-inositol (1-18:0, 2-18:1) [endoplasmic reticulum membrane] ⇌ 1-phosphatidyl-1D-myo-inositol (1-18:0, 2-18:1) [cell envelope]

797. 1-phosphatidyl-1D-myo-inositol (1-18:0, 2-18:1) transport, ER membrane-nucleus (r_3935)
   1-phosphatidyl-1D-myo-inositol (1-18:0, 2-18:1) [endoplasmic reticulum membrane] ⇌ 1-phosphatidyl-1D-myo-inositol (1-18:0, 2-18:1) [nucleus]

798. 1-phosphatidyl-1D-myo-inositol (1-18:1, 2-18:1) transport, cytoplasm-ER membrane (r_3569)
   1-phosphatidyl-1D-myo-inositol (1-18:1, 2-18:1) [cytoplasm] ⇌ 1-phosphatidyl-1D-myo-inositol (1-18:1, 2-18:1) [endoplasmic reticulum membrane]

799. 1-phosphatidyl-1D-myo-inositol (1-18:1, 2-18:1) transport, ER membrane-Golgi membrane (r_3812)
   1-phosphatidyl-1D-myo-inositol (1-18:1, 2-18:1) [endoplasmic reticulum membrane] ⇌ 1-phosphatidyl-1D-myo-inositol (1-18:1, 2-18:1) [Golgi membrane]

800. inositolphosphotransferase (PI (1-18:1, 2-18:1) MIPC-A (C24)) (r_3355), EC 2.-.-.-
   mannosylinositol phosphorylceramide A (C24) [Golgi] + 1-phosphatidyl-1D-myo-inositol (1-18:1, 2-18:1) [Golgi membrane] → inositol phosphomannosylinositol phosphoceramide A (C24) [Golgi] + diglyceride (1-18:1, 2-18:1) [Golgi membrane]
   Genes: IPT1
   Evidence: PMID 18296751, 9368028

801. inositolphosphotransferase (PI (1-18:1, 2-18:1) MIPC-A (C26)) (r_3363), EC 2.-.-.-
   mannosylinositol phosphorylceramide A (C26) [Golgi] + 1-phosphatidyl-1D-myo-inositol (1-18:1, 2-18:1) [Golgi membrane] → inositol phosphomannosylinositol phosphoceramide A (C26) [Golgi] + diglyceride (1-18:1, 2-18:1) [Golgi membrane]
   Genes: IPT1
   Evidence: PMID 18296751, 9368028

802. inositolphosphotransferase (PI (1-18:1, 2-18:1) MIPC-B' (C24)) (r_3371), EC 2.-.-.-
   mannosylinositol phosphorylceramide B' (C24) [Golgi] + 1-phosphatidyl-1D-myo-inositol (1-18:1, 2-18:1) [Golgi membrane] → inositol phosphomannosylinositol phosphoceramide B' (C24) [Golgi] + diglyceride (1-18:1, 2-18:1) [Golgi membrane]
   Genes: IPT1
   Evidence: PMID 18296751, 9368028

803. inositolphosphotransferase (PI (1-18:1, 2-18:1) MIPC-B' (C26)) (r_3379), EC 2.-.-.-
   mannosylinositol phosphorylceramide B' (C26) [Golgi] + 1-phosphatidyl-1D-myo-inositol (1-18:1, 2-18:1) [Golgi membrane] → inositol phosphomannosylinositol phosphoceramide B' (C26) [Golgi] + diglyceride (1-18:1, 2-18:1) [Golgi membrane]
   Genes: IPT1
   Evidence: PMID 18296751, 9368028

804. inositolphosphotransferase (PI (1-18:1, 2-18:1) MIPC-B (C24)) (r_3387), EC 2.-.-.-
   mannosylinositol phosphorylceramide B (C24) [Golgi] + 1-phosphatidyl-1D-myo-inositol (1-18:1, 2-18:1) [Golgi membrane] → inositol phosphomannosylinositol phosphoceramide B (C24) [Golgi] + diglyceride (1-18:1, 2-18:1) [Golgi membrane]
   Genes: IPT1
   Evidence: PMID 18296751, 9368028

805. inositolphosphotransferase (PI (1-18:1, 2-18:1) MIPC-B (C26)) (r_3395), EC 2.-.-.-
   mannosylinositol phosphorylceramide B (C26) [Golgi] + 1-phosphatidyl-1D-myo-inositol (1-18:1, 2-18:1) [Golgi membrane] → inositol phosphomannosylinositol phosphoceramide B (C26) [Golgi] + diglyceride (1-18:1, 2-18:1) [Golgi membrane]
   Genes: IPT1
   Evidence: PMID 18296751, 9368028

806. inositolphosphotransferase (PI (1-18:1, 2-18:1) MIPC-C (C24)) (r_3403), EC 2.-.-.-
   mannosylinositol phosphorylceramide C (C24) [Golgi] + 1-phosphatidyl-1D-myo-inositol (1-18:1, 2-18:1) [Golgi membrane] → inositol phosphomannosylinositol phosphoceramide C (C24) [Golgi] + diglyceride (1-18:1, 2-18:1) [Golgi membrane]
   Genes: IPT1
   Evidence: PMID 18296751, 9368028

807. inositolphosphotransferase (PI (1-18:1, 2-18:1) MIPC-C (C26)) (r_3411), EC 2.-.-.-
   mannosylinositol phosphorylceramide C (C26) [Golgi] + 1-phosphatidyl-1D-myo-inositol (1-18:1, 2-18:1) [Golgi membrane] → inositol phosphomannosylinositol phosphoceramide C (C26) [Golgi] + diglyceride (1-18:1, 2-18:1) [Golgi membrane]
   Genes: IPT1
   Evidence: PMID 18296751, 9368028

808. inositolphosphotransferase (PI (1-18:1, 2-18:1) MIPC-D (C24)) (r_3419), EC 2.-.-.-
   mannosylinositol phosphorylceramide D (C24) [Golgi] + 1-phosphatidyl-1D-myo-inositol (1-18:1, 2-18:1) [Golgi membrane] → inositol phosphomannosylinositol phosphoceramide D (C24) [Golgi] + diglyceride (1-18:1, 2-18:1) [Golgi membrane]
   Genes: IPT1
   Evidence: PMID 18296751, 9368028

809. inositolphosphotransferase (PI (1-18:1, 2-18:1) MIPC-D (C26)) (r_3427), EC 2.-.-.-
   mannosylinositol phosphorylceramide D (C26) [Golgi] + 1-phosphatidyl-1D-myo-inositol (1-18:1, 2-18:1) [Golgi membrane] → inositol phosphomannosylinositol phosphoceramide D (C26) [Golgi] + diglyceride (1-18:1, 2-18:1) [Golgi membrane]
   Genes: IPT1
   Evidence: PMID 18296751, 9368028

810. IPC synthase (PI (1-18:1, 2-18:1) ceramide-1 (C24)) (r_3435), EC 2.-.-.-
   ceramide-1 (C24) [Golgi] + 1-phosphatidyl-1D-myo-inositol (1-18:1, 2-18:1) [Golgi membrane] → inositol-P-ceramide A (C24) [Golgi] + diglyceride (1-18:1, 2-18:1) [Golgi membrane]
   Genes: KEI1 and AUR1
   Evidence: PMID 18296751, 9092515

811. IPC synthase (PI (1-18:1, 2-18:1) ceramide-1 (C26)) (r_3443), EC 2.-.-.-
   ceramide-1 (C26) [Golgi] + 1-phosphatidyl-1D-myo-inositol (1-18:1, 2-18:1) [Golgi membrane] → inositol-P-ceramide A (C26) [Golgi] + diglyceride (1-18:1, 2-18:1) [Golgi membrane]
   Genes: KEI1 and AUR1
   Evidence: PMID 18296751, 9092515

812. IPC synthase (PI (1-18:1, 2-18:1) ceramide-2 (C24)) (r_3467), EC 2.-.-.-
   ceramide-2 (C24) [Golgi] + 1-phosphatidyl-1D-myo-inositol (1-18:1, 2-18:1) [Golgi membrane] → inositol-P-ceramide B (C24) [Golgi] + diglyceride (1-18:1, 2-18:1) [Golgi membrane]
   Genes: KEI1 and AUR1
   Evidence: PMID 18296751, 9092515

813. IPC synthase (PI (1-18:1, 2-18:1) ceramide-2 (C26)) (r_3475), EC 2.-.-.-
   ceramide-2 (C26) [Golgi] + 1-phosphatidyl-1D-myo-inositol (1-18:1, 2-18:1) [Golgi membrane] → inositol-P-ceramide B (C26) [Golgi] + diglyceride (1-18:1, 2-18:1) [Golgi membrane]
   Genes: KEI1 and AUR1
   Evidence: PMID 18296751, 9092515

814. IPC synthase (PI (1-18:1, 2-18:1) ceramide-4 (C24)) (r_3499), EC 2.-.-.-
   ceramide-4 (C24) [Golgi] + 1-phosphatidyl-1D-myo-inositol (1-18:1, 2-18:1) [Golgi membrane] → inositol-P-ceramide D (C24) [Golgi] + diglyceride (1-18:1, 2-18:1) [Golgi membrane]
   Genes: KEI1 and AUR1
   Evidence: PMID 18296751, 9092515

815. IPC synthase (PI (1-18:1, 2-18:1) ceramide-4 (C26)) (r_3507), EC 2.-.-.-
   ceramide-4 (C26) [Golgi] + 1-phosphatidyl-1D-myo-inositol (1-18:1, 2-18:1) [Golgi membrane] → inositol-P-ceramide D (C26) [Golgi] + diglyceride (1-18:1, 2-18:1) [Golgi membrane]
   Genes: KEI1 and AUR1
   Evidence: PMID 18296751, 9092515

816. 1-phosphatidyl-1D-myo-inositol (1-18:1, 2-18:1) transport, ER membrane-vacuolar membrane (r_3844)
   1-phosphatidyl-1D-myo-inositol (1-18:1, 2-18:1) [endoplasmic reticulum membrane] ⇌ 1-phosphatidyl-1D-myo-inositol (1-18:1, 2-18:1) [vacuolar membrane]

817. 1-phosphatidyl-1D-myo-inositol (1-18:1, 2-18:1) transport, ER membrane-cell envelope (r_3876)
   1-phosphatidyl-1D-myo-inositol (1-18:1, 2-18:1) [endoplasmic reticulum membrane] ⇌ 1-phosphatidyl-1D-myo-inositol (1-18:1, 2-18:1) [cell envelope]

818. 1-phosphatidyl-1D-myo-inositol (1-18:1, 2-18:1) transport, ER membrane-nucleus (r_3936)
   1-phosphatidyl-1D-myo-inositol (1-18:1, 2-18:1) [endoplasmic reticulum membrane] ⇌ 1-phosphatidyl-1D-myo-inositol (1-18:1, 2-18:1) [nucleus]

819. lauroyl-CoA transport, cytoplasm-lipid particle (r_3575)
   lauroyl-CoA [cytoplasm] ⇌ lauroyl-CoA [lipid particle]

820. myristoyl-CoA transport, cytoplasm-lipid particle (r_3576)
   myristoyl-CoA [cytoplasm] ⇌ myristoyl-CoA [lipid particle]

821. palmitoyl-CoA transport, cytoplasm-lipid particle (r_3577)
   palmitoyl-CoA [cytoplasm] ⇌ palmitoyl-CoA [lipid particle]

822. glycerol-3-phosphate acyltransferase (16:0), lipid particle (r_2316), EC 2.3.1.15, 2.3.1.42
   glycerol 3-phosphate [lipid particle] + 2 H+ [endoplasmic reticulum membrane] + palmitoyl-CoA [lipid particle] → CoA [lipid particle] + 1-acyl-sn-glycerol 3-phosphate (16:0) [lipid particle]
   Genes: GPT2
   Evidence: PMID 22345606
   Note: model.S(1281,1008) curated (PR #222)

823. palmitoleoyl-CoA transport, cytoplasm-lipid particle (r_3578)
   palmitoleoyl-CoA(4-) [cytoplasm] ⇌ palmitoleoyl-CoA(4-) [lipid particle]

824. glycerol-3-phosphate acyltransferase (16:1), lipid particle (r_2317), EC 2.3.1.15, 2.3.1.42
   glycerol 3-phosphate [lipid particle] + 2 H+ [endoplasmic reticulum membrane] + palmitoleoyl-CoA(4-) [lipid particle] → CoA [lipid particle] + 1-acyl-sn-glycerol 3-phosphate (16:1) [lipid particle]
   Genes: GPT2
   Evidence: PMID 22345606
   Note: model.S(1281,1009) curated (PR #222)

825. stearoyl-CoA transport, cytoplasm-lipid particle (r_3579)
   stearoyl-CoA [cytoplasm] ⇌ stearoyl-CoA [lipid particle]

826. glycerol-3-phosphate acyltransferase (18:0), lipid particle (r_2318), EC 2.3.1.15, 2.3.1.42
   glycerol 3-phosphate [lipid particle] + 2 H+ [endoplasmic reticulum membrane] + stearoyl-CoA [lipid particle] → CoA [lipid particle] + 1-acyl-sn-glycerol 3-phosphate (18:0) [lipid particle]
   Genes: GPT2
   Evidence: PMID 22345606
   Note: model.S(1281,1010) curated (PR #222)

827. oleoyl-CoA transport, cytoplasm-lipid particle (r_3580)
   oleoyl-CoA [cytoplasm] ⇌ oleoyl-CoA [lipid particle]

828. glycerol-3-phosphate acyltransferase (18:1), lipid particle (r_2319), EC 2.3.1.15, 2.3.1.42
   glycerol 3-phosphate [lipid particle] + 2 H+ [endoplasmic reticulum membrane] + oleoyl-CoA [lipid particle] → CoA [lipid particle] + 1-acyl-sn-glycerol 3-phosphate (18:1) [lipid particle]
   Genes: GPT2
   Evidence: PMID 22345606
   Note: model.S(1281,1011) curated (PR #222)

829. glycerol 3-phosphate transport, cytoplasm-lipid particle (r_3581)
   glycerol 3-phosphate [cytoplasm] ⇌ glycerol 3-phosphate [lipid particle]

830. NADPH transport, cytoplasm-lipid particle (r_3583)
   NADPH [cytoplasm] ⇌ NADPH [lipid particle]

831. ATP transport, cytoplasm-lipid particle (r_3585)
   ATP [cytoplasm] ⇌ ATP [lipid particle]

832. AMP transport, cytoplasm-lipid particle (r_3586)
   AMP [cytoplasm] ⇌ AMP [lipid particle]

833. diphosphate transport, cytoplasm-lipid particle (r_3587)
   diphosphate [cytoplasm] ⇌ diphosphate [lipid particle]

834. H2O transport, cytoplasm-lipid particle (r_3596)
   H2O [cytoplasm] ⇌ H2O [lipid particle]

835. glycerol transport, lipid particle-cytoplasm (r_3597)
   glycerol [lipid particle] ⇌ glycerol [cytoplasm]

836. glycerol transport via channel (r_1172)
   glycerol [cytoplasm] → glycerol [extracellular]
   Genes: AQY3 or FPS1

837. glycerol transport (r_1171)
   glycerol [extracellular] + H+ [extracellular] → glycerol [cytoplasm] + H+ [cytoplasm]
   Genes: STL1 or GUP1 or GUP2
   Evidence: PMID 15703210, 21623372

838. docosanoyl-CoA transport, lipid particle-cytoplasm (r_3598)
   docosanoyl-CoA [lipid particle] ⇌ docosanoyl-CoA [cytoplasm]

839. fatty acyl-CoA transport via ABC system (C22:0) (r_2226)
   ATP [cytoplasm] + H2O [cytoplasm] + docosanoyl-CoA [cytoplasm] → ADP [cytoplasm] + H+ [cytoplasm] + phosphate [cytoplasm] + docosanoyl-CoA [peroxisome]
   Genes: PXA2 and PXA1
   Evidence: PMID 17010456

840. docosanoyl-CoA transport, cytoplasm-ER membrane (r_3522)
   docosanoyl-CoA [cytoplasm] ⇌ docosanoyl-CoA [endoplasmic reticulum membrane]

841. docosanoyl-CoA transport, cell envelope-cytoplasm (r_3613)
   docosanoyl-CoA [cell envelope] ⇌ docosanoyl-CoA [cytoplasm]

842. tetracosanoyl-CoA transport, lipid particle-cytoplasm (r_3599)
   tetracosanoyl-CoA [lipid particle] ⇌ tetracosanoyl-CoA [cytoplasm]

843. fatty acyl-CoA transport via ABC system (C24:0) (r_2227)
   ATP [cytoplasm] + H2O [cytoplasm] + tetracosanoyl-CoA [cytoplasm] → ADP [cytoplasm] + H+ [cytoplasm] + phosphate [cytoplasm] + tetracosanoyl-CoA [peroxisome]
   Genes: PXA2 and PXA1
   Evidence: PMID 17010456

844. tetracosanoyl-CoA transport (r_2063)
   tetracosanoyl-CoA [cytoplasm] ⇌ tetracosanoyl-CoA [endoplasmic reticulum]

845. tetracosanoyl-CoA transport, cytoplasm-ER membrane (r_3523)
   tetracosanoyl-CoA [cytoplasm] ⇌ tetracosanoyl-CoA [endoplasmic reticulum membrane]